One subsystem of AGORA 1.03 Bacillus mycoides DSM 2048, a genome-scale metabolic model of Bacillus mycoides DSM 2048: 13 reactions and 23 genes.

reaction | equation | compartment | EC | gene rule | PMID
2-Hydroxybutyrate:NAD+ Oxidoreductase | 2-Hydroxybutyrate + NAD+ <=> 2-Oxobutanoate + H+ + NADH | cytosol | 1.1.1.27 | g.2087.peg.1804 or g.2087.peg.4930 or g.2087.peg.4305 | -
2-Oxobutanoate formate lyase | 2-Oxobutanoate + CoA => Formate + Propanoyl-CoA | cytosol | 2.3.1, 2.3.1.54 | g.2087.peg.2539 | -
2-Methylcitrate Synthase | H2O + Oxaloacetate + Propanoyl-CoA => 2-methylcitrate(3-) + CoA + H+ | cytosol | 2.3.3.5 | g.2087.peg.1273 or g.2087.peg.952 | -
2-methylcitrate dehydratase | 2-methylcitrate(3-) => (Z)-but-2-ene-1,2,3-tricarboxylate + H2O | cytosol | 4.2.1.79 | g.2087.peg.1410 | -
2-Methylisocitrate Dehydratase | (Z)-but-2-ene-1,2,3-tricarboxylate + H2O <=> (2S,3R)-3-hydroxybutane-1,2,3-tricarboxylate | cytosol | 4.2.1.99 | g.2087.peg.3001 | -
methylisocitrate lyase | (2S,3R)-3-hydroxybutane-1,2,3-tricarboxylate <=> pyruvate + Succinate | cytosol | 4.1.3.30 | g.2087.peg.1527 | -
Malonyl CoA pyruvate carboxytransferase | Malonyl-CoA + pyruvate <=> Acetyl-CoA + Oxaloacetate | cytosol | - | g.2087.peg.3591 | -
S 2 Methyl 3 oxopropanoyl CoA pyruvate carboxyltransferase | (S)-methylmalonyl-CoA(5-) + pyruvate <=> Oxaloacetate + Propanoyl-CoA | cytosol | - | g.2087.peg.3591 | -
Phosphate acetyltransferase | phosphate + Propanoyl-CoA => CoA + Propanoyl phosphate | cytosol | 2.3.1.222, 2.3.1.8 | g.2087.peg.5453 | -
Propionate kinase | ADP + Propanoyl phosphate <=> ATP + propionate | cytosol | 2.7.2.15 | g.2087.peg.4257 | -
Acetate Coenzyme A Ligase (ADP-Forming) | ATP + CoA + propionate => ADP + phosphate + Propanoyl-CoA | cytosol | 6.2.1.13 | unknown gene and g.2087.peg.4419 | -
Acetoacetyl Coenzyme A:Acetate Coa-Transferase | acetoacetate + ATP + CoA => Acetoacetyl-CoA + AMP + Diphosphate | cytosol | 6.2.1.16 | g.2087.peg.1538 and (g.2087.peg.4367 or g.2087.peg.5743 or g.2087.peg.1387 or g.2087.peg.3161 or g.2087.peg.754 or g.2087.peg.2615 or g.2087.peg.9) | -
3-Oxopropanoate:NADP+ oxidoreductase (decarboxylating, CoA-acetylating) | CoA + 3-oxopropanoate + NADP+ <=> H+ + Malonyl-CoA + NADPH | cytosol | - | g.2087.peg.1571 or g.2087.peg.3727 | -

Subsystem: Propanoate metabolism